Terpenoid backbone biosynthesis in Eubacterium hallii DSM 3353
Subsystem of AGORA2 Eubacterium hallii DSM 3353, a genome-scale metabolic model of Eubacterium hallii DSM 3353, version 2.01. It holds 13 reactions and 9 genes.

- Glyceraldehyde 3-phosphate + proton + Pyruvate → Carbon dioxide + 1-deoxy-D-xylulose 5-phosphate in the cytosol. 1-deoxy-D-xylulose 5-phosphate synthase (EC 4.1.3.37), encoded by 411469.3.135.peg.
- 1-deoxy-D-xylulose 5-phosphate + proton + Nicotinamide adenine dinucleotide phosphate - reduced ⇌ 2-C-methyl-D-erythritol 4-phosphate + Nicotinamide adenine dinucleotide phosphate in the cytosol. 1-deoxy-D-xylulose reductoisomerase, reversible (EC 1.1.1.267), encoded by 411469.3.peg.1093.
- 2-C-methyl-D-erythritol 4-phosphate + CTP + proton → 4-(cytidine 5-diphospho)-2-C-methyl-D-erythritol + Diphosphate in the cytosol. 2-C-methyl-D-erythritol 4-phosphate cytidylyltransferase (EC 2.7.7.60), encoded by 411469.3.peg.1573 or 411469.3.peg.2625.
- 4-(cytidine 5-diphospho)-2-C-methyl-D-erythritol + ATP → 2-phospho-4-(cytidine 5-diphospho)-2-C-methyl-D-erythritol + ADP + proton in the cytosol. 4-(cytidine 5-diphospho)-2-C-methyl-D-erythritol kinase (EC 2.7.1.148), encoded by 411469.3.peg.768.
- 2-phospho-4-(cytidine 5-diphospho)-2-C-methyl-D-erythritol → 2-C-methyl-D-erythritol 2,4-cyclodiphosphate + CMP in the cytosol. 2-C-methyl-D-erythritol 2,4-cyclodiphosphate synthase (EC 4.6.1.12), encoded by 411469.3.peg.2444.
- 2-C-methyl-D-erythritol 2,4-cyclodiphosphate + Nicotinamide adenine dinucleotide - reduced → 1-hydroxy-2-methyl-2-(E)-butenyl 4-diphosphate + Water + Nicotinamide adenine dinucleotide in the cytosol. 2C-methyl-D-erythritol 2,4 cyclodiphosphate dehydratase (EC 1.17.7.1), encoded by 411469.3.peg.1095.
- 1-hydroxy-2-methyl-2-(E)-butenyl 4-diphosphate + proton + Nicotinamide adenine dinucleotide - reduced → Dimethylallyl diphosphate + Water + Nicotinamide adenine dinucleotide in the cytosol. 1-hydroxy-2-methyl-2-(E)-butenyl 4-diphosphate reductase (dmpp) (EC 1.17.1.2), encoded by 411469.3.peg.1488.
- 1-hydroxy-2-methyl-2-(E)-butenyl 4-diphosphate + proton + Nicotinamide adenine dinucleotide phosphate - reduced ⇌ Dimethylallyl diphosphate + Water + Nicotinamide adenine dinucleotide phosphate in the cytosol. 4-hydroxy-3-methylbut-2-enyl diphosphate reductase (NADP), reversible (EC 1.17.1.2), encoded by 411469.3.peg.1488.
- 1-hydroxy-2-methyl-2-(E)-butenyl 4-diphosphate + proton + Nicotinamide adenine dinucleotide - reduced → Water + Isopentenyl diphosphate + Nicotinamide adenine dinucleotide in the cytosol. 1-hydroxy-2-methyl-2-(E)-butenyl 4-diphosphate reductase (ipdp) (EC 1.17.1.2), encoded by 411469.3.peg.1488.
- 2-trans,6-trans,10-trans-geranylgeranyl diphosphate(3-) + Isopentenyl diphosphate → all-trans-Pentaprenyl diphosphate + Diphosphate in the cytosol. geranylgeranyltranstransferase (EC 2.5.1.81), encoded by 411469.3.peg.1515.
- Isopentenyl diphosphate + all-trans-Pentaprenyl diphosphate → all-trans-Hexaprenyl diphosphate + Diphosphate in the cytosol. trans-pentaprenyltranstransferase (EC 2.5.1.90), encoded by 411469.3.peg.1515.
- all-trans-Hexaprenyl diphosphate + Isopentenyl diphosphate → all-trans-Heptaprenyl diphosphate + Diphosphate in the cytosol. trans-hexaprenyltranstransferase (EC 2.5.1.30), encoded by 411469.3.peg.1515.
- 1-hydroxy-2-methyl-2-(E)-butenyl 4-diphosphate + proton + Nicotinamide adenine dinucleotide phosphate - reduced → Water + Isopentenyl diphosphate + Nicotinamide adenine dinucleotide phosphate in the cytosol. isopentenyl-diphosphateNAD(P)+ oxidoreductase (EC 1.17.1.2), encoded by 411469.3.peg.1488.